# Lipopolysaccharide biosynthesis - Xanthomonas citri pv. citri MN11
KEGG pathway xcr00540
Organism: Xanthomonas citri pv. citri MN11 (Prokaryotes > Bacteria > other Gammaproteobacteria > Xanthomonas)
Derived from the reference map by orthology, which does not show that the pathway is active here.
Class: Metabolism > Glycan biosynthesis and metabolism

KDO2-lipid A biosynthesis, Raetz pathway, LpxL-LpxM type (module M00060, partly present)
Step 1: UDP-N-acetyl-alpha-D-glucosamine => UDP-3-O-(3-hydroxytetradecanoyl)-N-acetylglucosamine. (3R)-3-Hydroxytetradecanoyl-[acyl-carrier protein] + UDP-N-acetyl-alpha-D-glucosamine <=> Acyl-carrier protein + UDP-3-O-(3-hydroxytetradecanoyl)-N-acetylglucosamine (R04567, EC 2.3.1.129). Catalysed by UDP-N-acetylglucosamine acyltransferase: J163_01551.
Step 2: UDP-3-O-(3-hydroxytetradecanoyl)-N-acetylglucosamine => UDP-3-O-(3-hydroxytetradecanoyl)-D-glucosamine. UDP-3-O-(3-hydroxytetradecanoyl)-N-acetylglucosamine + H2O <=> UDP-3-O-(3-hydroxytetradecanoyl)-D-glucosamine + Acetate (R04587, EC 3.5.1.108). Catalysed by UDP-3-O-[3-hydroxymyristoyl] N-acetylglucosamine deacetylase: J163_00906.
Step 3: UDP-3-O-(3-hydroxytetradecanoyl)-D-glucosamine => UDP-2,3-bis(3-hydroxytetradecanoyl)glucosamine. UDP-3-O-(3-hydroxytetradecanoyl)-D-glucosamine + (3R)-3-Hydroxytetradecanoyl-[acyl-carrier protein] <=> UDP-2,3-bis(3-hydroxytetradecanoyl)glucosamine + Acyl-carrier protein (R04550, EC 2.3.1.191). Catalysed by UDP-3-O-[3-hydroxymyristoyl] glucosamine N-acyltransferase: J163_01553.
Step 4: UDP-2,3-bis(3-hydroxytetradecanoyl)glucosamine => Lipid X. UDP-2,3-bis(3-hydroxytetradecanoyl)glucosamine + H2O <=> UMP + Lipid X (R04549, EC 3.6.1.54). Catalysed by UDP-2,3-diacylglucosamine hydrolase: J163_01158.
Step 5: UDP-2,3-bis(3-hydroxytetradecanoyl)glucosamine + Lipid X => Lipid A disaccharide. UDP-2,3-bis(3-hydroxytetradecanoyl)glucosamine + Lipid X <=> UDP + Lipid A disaccharide (R04606, EC 2.4.1.182). Catalysed by lipid-A-disaccharide synthase: J163_01550.
Step 6: Lipid A disaccharide => 2,3,2'3'-Tetrakis(3-hydroxytetradecanoyl)-D-glucosaminyl-1,6-beta-D-glucosamine 1,4'-bisphosphate. ATP + Lipid A disaccharide <=> ADP + 2,3,2'3'-Tetrakis(3-hydroxytetradecanoyl)-D-glucosaminyl-1,6-beta-D-glucosamine 1,4'-bisphosphate (R04657, EC 2.7.1.130). Catalysed by tetraacyldisaccharide 4'-kinase: J163_02236.
Step 7: 2,3,2'3'-Tetrakis(3-hydroxytetradecanoyl)-D-glucosaminyl-1,6-beta-D-glucosamine 1,4'-bisphosphate => 3-Deoxy-D-manno-octulosonyl-lipid IV(A). 2,3,2'3'-Tetrakis(3-hydroxytetradecanoyl)-D-glucosaminyl-1,6-beta-D-glucosamine 1,4'-bisphosphate + CMP-3-deoxy-D-manno-octulosonate <=> 3-Deoxy-D-manno-octulosonyl-lipid IV(A) + CMP (R04658, EC 2.4.99.12). Catalysed by 3-deoxy-D-manno-octulosonic-acid transferase: J163_03624.
Step 8: 3-Deoxy-D-manno-octulosonyl-lipid IV(A) => KDO2-lipid IVA. 3-Deoxy-D-manno-octulosonyl-lipid IV(A) + CMP-3-deoxy-D-manno-octulosonate <=> KDO2-lipid IVA + CMP (R05074, EC 2.4.99.13). Catalysed by 3-deoxy-D-manno-octulosonic-acid transferase: J163_03624.
Step 9: KDO2-lipid IVA => Lauroyl-KDO2-lipid IV(A). Dodecanoyl-[acyl-carrier protein] + KDO2-lipid IVA <=> Lauroyl-KDO2-lipid IV(A) + Acyl-carrier protein (R05146, EC 2.3.1.241). Catalysed by Kdo2-lipid IVA lauroyltransferase/acyltransferase: J163_03940, J163_03625.
Step 10: Lauroyl-KDO2-lipid IV(A) => KDO2-lipid A. Reaction R05075. No gene is listed for this step.

Further reactions
1-Dephospho-KDO2-lipid A => 1-PEtN-KDO2-lipid A. Phosphatidylethanolamine + 1-Dephospho-KDO2-lipid A <=> Diacylglycerol + 1-PEtN-KDO2-lipid A (R12202, EC 2.7.8.43). Catalysed by lipid A ethanolaminephosphotransferase: J163_01355.
4'-Dephosphorylated 1-PEtN-KDO-lipid A => H. pylori KDO-lipid A. 4'-Dephosphorylated 1-PEtN-KDO-lipid A + H2O <=> H. pylori KDO-lipid A + (R)-3-(Tetradecanoyloxy)hexadecanoic acid (R12204, EC 3.1.1.-). Catalysed by lipid A 3-O-deacylase: J163_00782.
3-Deoxy-D-manno-octulosonyl-lipid IV(A) => 4-O-Phospho-alpha-Kdo-(2->6)-lipid IVA. 3-Deoxy-D-manno-octulosonyl-lipid IV(A) + ATP <=> 4-O-Phospho-alpha-Kdo-(2->6)-lipid IVA + ADP (R09767, EC 2.7.1.166). Catalysed by 3-deoxy-D-manno-octulosonic acid kinase: J163_01225.
KDO2-lipid A => KDO2-lipid A 1-(2-aminoethyl diphosphate). Phosphatidylethanolamine + KDO2-lipid A <=> Diacylglycerol + KDO2-lipid A 1-(2-aminoethyl diphosphate) (R11555, EC 2.7.8.43). Catalysed by lipid A ethanolaminephosphotransferase: J163_01355.
KDO2-lipid A 1-(2-aminoethyl diphosphate) => KDO2-lipid A 1,4'-bis(2-aminoethyl diphosphate). Phosphatidylethanolamine + KDO2-lipid A 1-(2-aminoethyl diphosphate) <=> Diacylglycerol + KDO2-lipid A 1,4'-bis(2-aminoethyl diphosphate) (R11557, EC 2.7.8.43). Catalysed by lipid A ethanolaminephosphotransferase: J163_01355.
KDO2-lipid A => 3'-O-Deacylated KDO2-lipid A. KDO2-lipid A + H2O <=> 3'-O-Deacylated KDO2-lipid A + (R)-3-(Tetradecanoyloxy)tetradecanoic acid (R12196, EC 3.1.1.-). Catalysed by lipid A 3-O-deacylase: J163_00782.
KDO2-lipid A => (S)-2-Hydroxymyristate-modified lipid A. KDO2-lipid A + 2-Oxoglutarate + Oxygen <=> (S)-2-Hydroxymyristate-modified lipid A + Succinate + CO2 (R12210, EC 1.14.11.-). Catalysed by beta-hydroxylase: J163_00500.
D-Arabinose 5-phosphate => 3-Deoxy-D-manno-octulosonate 8-phosphate. 3-Deoxy-D-manno-octulosonate 8-phosphate + Orthophosphate <=> Phosphoenolpyruvate + D-Arabinose 5-phosphate + H2O (R03254, EC 2.5.1.55). Catalysed by 2-dehydro-3-deoxyphosphooctonate aldolase (KDO 8-P synthase): J163_01859.
3-Deoxy-D-manno-octulosonate 8-phosphate => 3-Deoxy-D-manno-octulosonate. 3-Deoxy-D-manno-octulosonate 8-phosphate + H2O <=> 3-Deoxy-D-manno-octulosonate + Orthophosphate (R03350, EC 3.1.3.45). Catalysed by 3-deoxy-D-manno-octulosonate 8-phosphate phosphatase (KDO 8-P phosphatase): J163_03128.
3-Deoxy-D-manno-octulosonate => CMP-3-deoxy-D-manno-octulosonate. CTP + 3-Deoxy-D-manno-octulosonate <=> Diphosphate + CMP-3-deoxy-D-manno-octulosonate (R03351, EC 2.7.7.38). Catalysed by 3-deoxy-manno-octulosonate cytidylyltransferase (CMP-KDO synthetase): J163_02237.
Octadecanoyl-[acyl-carrier protein] + H. pylori KDO2-lipid IVA <=> Stearoyl-KDO2-lipid IVA + Acyl-carrier protein (R12193, EC 2.3.1.-). Catalysed by Kdo2-lipid IVA lauroyltransferase/acyltransferase: J163_03940, J163_03625.
D-Arabinose 5-phosphate <=> D-Ribulose 5-phosphate (R01530, EC 5.3.1.13). Catalysed by arabinose-5-phosphate isomerase: J163_03127.
3-Deoxy-D-manno-octulosonyl-lipid IV(A) + CMP-3-deoxy-D-manno-octulosonate <=> Di[3-deoxy-D-manno-octulosonyl]-lipid IV(A) + CMP (R06285, EC 2.4.99.13). Catalysed by 3-deoxy-D-manno-octulosonic-acid transferase: J163_03624.

Other genes on the map
J163_03947: Lipid A core - O-antigen ligase [K02847; EC 2.4.99.26]
